One subsystem of 382_genome (pavan-kumar-s/community_modelling), a genome-scale metabolic model of an organism or community that the file does not name: 5 reactions and 5 genes.

- NADP + Testosterone <-> H+ + NADPH + Androstenedione in the cytosol. Testosterone:NADP+ 17-oxidoreductase (EC 1.1.1.64), encoded by NODE_1_3610184_3609336 or NODE_1_3616230_3617066.
- NAD + Estradiol <-> H+ + NADH + Estrone in the cytosol. Estradiol-17beta:NAD+ 17-oxidoreductase (EC 1.1.1.62), encoded by NODE_1_3810557_3809751 or NODE_2_486261_485506.
- NADP + Estradiol <-> H+ + NADPH + Estrone in the cytosol. Estradiol-17beta:NADP+ 17-oxidoreductase (EC 1.1.1.62), encoded by NODE_1_3810557_3809751 or NODE_2_486261_485506.
- NAD + Androsterone <-> H+ + NADH + Androstanedione in the cytosol. Androsterone:NAD+ oxidoreductase (EC 1.1.1.213), encoded by NODE_1_3518541_3519341.
- NADP + Androsterone <-> H+ + NADPH + Androstanedione in the cytosol. Androsterone:NADP+ oxidoreductase (EC 1.1.1.213), encoded by NODE_1_3518541_3519341.

Genes: NODE_1_3610184_3609336, NODE_1_3616230_3617066, NODE_1_3810557_3809751, NODE_2_486261_485506, NODE_1_3518541_3519341

Subsystem: testosterone and androsterone degradation to androstendione